Reactions with no subsystem in an organism or community that the file does not name (part 6 of 7)
Subsystem of iCHO2441 (HamedRst/GEM-engine), a genome-scale metabolic model of an organism or community that the file does not name. It holds 1221 reactions and 691 genes.

reaction | equation | compartment | EC | gene rule | PMID
ACOATE184: acyl-CoA thioesterase (C18:4) | H2O + stearidonoyl-CoA → proton + Coenzyme A + stearidonic acid C18:4, n-3 | cytosol | - | 100755154 or 100752371 or 100758652 or 100773433 | -
ACOATE200: acyl-CoA thioesterase (C20:0) | H2O + arachidyl coenzyme A → proton + Coenzyme A + arachidate | cytosol | - | 100755154 or 100758652 or 100773433 | -
ACOATE2031: acyl-CoA thioesterase (C20:31) | H2O + dihomo-gamma-linolenyl coenzyme A → proton + Coenzyme A + all-cis-icosa-8,11,14-trienoate | cytosol | - | 100755154 or 100752371 or 100758652 or 100773433 | -
ACOATE204: acyl-CoA thioesterase (C20:4) | H2O + Arachidonoyl-CoA(4-); all-cis-5,8,11,14-eicosatetraenoyl-CoA → proton + Coenzyme A + arachidonate | cytosol | - | 100755154 or 100752371 or 100758652 or 100773433 | -
ACOATE224: acyl-CoA thioesterase (C22:4) | H2O + adrenyl CoA; 7Z,10Z,13Z,16Z-docosatetraenoyl CoA → proton + Coenzyme A + adrenic acid; 7Z,10Z,13Z,16Z-docosatetraenoic acid | cytosol | - | 100755154 or 100752371 or 100758652 or 100773433 | -
ACOATE240: acyl-CoA thioesterase (C24:0) | H2O + Lignocericyl CoA → proton + Coenzyme A + Lignocerate; Tetracosanoic acid | cytosol | - | 100755154 or 100752371 or 100758652 or 100773433 | -
ACOATE241: acyl-coenzyme A thioesterase (n-C24:1CoA) | H2O + nervonyl CoA; (Z)-Tetracos-15-enoyl CoA → proton + Coenzyme A + Nervonate; cis-15-Tetracosenoate | cytosol | - | 100755154 or 100752371 or 100758652 or 100773433 | -
ACOATE223: acyl-coenzyme A thioesterase (n-C22:3CoA) | H2O + 13,16,19-docosatrienoyl-CoA → proton + Coenzyme A + 13,16,19-docosatrienoic acid | cytosol | - | 100755154 or 100752371 or 100758652 or 100773433 | -
ACOATE203: acyl-coenzyme A thioesterase (n-C20:3CoA) | H2O + 11Z,14Z,17Z-Eicosatrienoyl-CoA → proton + Coenzyme A + 11,14,17-Eicosatrienoic acid | cytosol | - | 100755154 or 100752371 or 100758652 or 100773433 | -
ACOATE226: acyl-coenzyme A thioesterase (n-C22:6CoA) | H2O + Cervonyl CoA → proton + Coenzyme A + cervonic acid, C22:6 n-3 | cytosol | - | 100755154 or 100752371 or 100758652 or 100773433 | -
ACOATE181m: mitochondrial acyl-CoA thioesterase (C18:1) | H2O + 9-octadecenoyl-CoA; cis-9-Octadecenoyl-CoA → proton + Coenzyme A + octadecenoate (n-C18:1); cis-9-Octadecenoate | mitochondrion | - | 100755154 or 100752768 or 100761882 or 100758652 | -
ACOATE1811m: acyl-coenzyme A thioesterase (n-C18:1CoA) | H2O + 11-octadecenoyl-CoA → proton + Coenzyme A + trans-vaccenate | mitochondrion | - | 100755154 or 100752371 or 100758652 or 100773433 | -
ACOATE1813m: mitochondrial acyl-CoA thioesterase (C18:13) | H2O + linoleic coenzyme A; 9-cis,12-cis-Linoleic CoA → proton + Coenzyme A + linoleate | mitochondrion | - | 100755154 or 100752768 or 100761882 or 100758652 | -
ACOATE1832m: mitochondrial acyl-CoA thioesterase (C18:32) | H2O + Alpha-Linolenoyl-CoA; (9Z,12Z,15Z)-9,12,15-Octadecatrienoyl CoA → proton + Coenzyme A + alpha-linolenate | mitochondrion | - | 100755154 or 100752768 or 100761882 or 100758652 | -
ACOATE226m: acyl-coenzyme A thioesterase (n-C22:6CoA) | H2O + Cervonyl CoA → proton + Coenzyme A + cervonic acid, C22:6 n-3 | mitochondrion | - | 100755154 or 100752371 or 100758652 or 100773433 | -
RETHc: retinyl ester hydrolase | H2O + fatty acid retinol → proton + R total 2 position + All-trans-Retinol | cytosol | - | 100767488 or 100760027 | -
RETNDHT: Retinol dehydratase | All-trans-Retinol ⇌ H2O + Anhydroretinol | cytosol | - | 100769100 | -
PSPPSr: Farnesyl-diphosphate farnesyltransferase | 2 Farnesyl diphosphate → Diphosphate(3-) + Presqualene diphosphate | endoplasmic reticulum | - | 100689192 | -
FTMTm: Ferritin, mitochondrial | 4 proton + O2 + 4 Fe2+ → 2 H2O + 4 Fe3+ | mitochondrion | - | 100773523 | -
NWHARGOR: N-(omega)-Hydroxyarginine,NADPH:oxygen oxidoreductase (nitric-oxide-forming) | O2 + 2 N-(omega)-Hydroxyarginine ⇌ 2 L-citrulline + 2 Nitric oxide | cytosol | - | 100752211 or 103158988 or 100773531 | -
LPCAT: Lysophosphatidylcholine acyltransferase | Rtotalcoa c + lysophosphatidylcholine → Coenzyme A + Phosphatidylcholine | cytosol | - | 100768815 or 100772716 or 103161085 or 100768200 or 100770825 | -
biomass_cho_prod: biomass function of CHO producing cell line | 29.8303 H2O [cytosol] + 29.8303 ATP(4-) [cytosol] + 0.0043 phosphatidate(2-) [cytosol] + 0.007267 1-phosphatidyl-1D-myo-inositol(1-) [cytosol] + 0.052046 Phosphatidylcholine [cytosol] + 0.019935 phosphatidylethanolamine [cytosol] + 0.086971 cholesterol [cytosol] + 0.022381 cholesterol ester [cytosol] + 0.000589 phosphatidylglycerol(1-) [cytosol] + 0.002651 cardiolipin [cytosol] + 0.004332 triglyceride [cytosol] + 0.025686 glycogen, structure 2 (glycogenin-1,6-{7[1,4-Glc], 4[1,4-Glc]}) [cytosol] + 0.006579 phosphatidylserine [cytosol] + 0.008543 sphingomyelin betaine [cytosol] + DNA (Producer) [nucleus] + RNA (biomass) [cytosol] + prot_prod [cytosol] → 29.8303 proton [cytosol] + 29.8303 ADP(3-) [cytosol] + 29.8303 hydrogenphosphate [cytosol] | several | - | - | -
biomass_cho: biomass function of CHO non-producing cell line | 29.8303 H2O [cytosol] + 29.8303 ATP(4-) [cytosol] + 0.001719 phosphatidate(2-) [cytosol] + 0.018177 1-phosphatidyl-1D-myo-inositol(1-) [cytosol] + 0.130186 Phosphatidylcholine [cytosol] + 0.049864 phosphatidylethanolamine [cytosol] + 0.086971 cholesterol [cytosol] + 0.055982 cholesterol ester [cytosol] + 0.001474 phosphatidylglycerol(1-) [cytosol] + 0.006632 cardiolipin [cytosol] + 0.010837 triglyceride [cytosol] + DNA [nucleus] + 0.025686 glycogen, structure 2 (glycogenin-1,6-{7[1,4-Glc], 4[1,4-Glc]}) [cytosol] + 0.016457 phosphatidylserine [cytosol] + 0.02137 sphingomyelin betaine [cytosol] + RNA (biomass) [cytosol] + prot [cytosol] → 29.8303 proton [cytosol] + 29.8303 ADP(3-) [cytosol] + 29.8303 hydrogenphosphate [cytosol] | several | - | - | -
PROSTA2I: Prostaglandin-A2 Delta-Isomerase | Prostaglandin A2 ⇌ Prostaglandin C2 | cytosol | - | - | -
PROSTC2I: Prostaglandin-C2 Delta-Isomerase | Prostaglandin C2 ⇌ Prostaglandin B2 | cytosol | - | - | -
PROSTE2S: Prostaglandin-E2 Synthase | proton + prostaglandin E2(1-) ⇌ H2O + Prostaglandin B2 | cytosol | - | - | -
PROSTE1S: Prostaglandin-E1 Synthase | proton + prostaglandin E1(1-) ⇌ H2O + Prostaglandin A1 | cytosol | - | - | -
PROSTA1I: Prostaglandin-A1 Delta-Isomerase | Prostaglandin A1 ⇌ Prostaglandin C1 | cytosol | - | - | -
PROSTC1I: Prostaglandin-C1 Delta-Isomerase | Prostaglandin C1 ⇌ Prostaglandin B1 | cytosol | - | - | -
DITHYRSULFO: Sulfotransferase | 3'-Phosphoadenosine 5'-phosphosulfate; (2R,3S,4R,5R)-5-(6-amino-9H-purin-9-yl)-4-hydroxy-2-({[(sulfonatooxy)phosphinato]oxy}methyl)oxolan-3-yl phosphate + 3,3-diiodo-L-thyronine → proton + adenosine 3',5'-bismonophosphate(4-) + 3,3-diiodo-L-thyronine-4-O-sulfate | cytosol | - | 100773186 | -
TXB2r: Formation of Thromboxane B2 | H2O + thromboxane A2(1-) ⇌ Thromboxane B2 | endoplasmic reticulum | - | - | -
HSD17B412x: Hydroxysteroid (17-Beta) Dehydrogenase 4 | 2 proton + O2 + 3alpha,7alpha,24-Trihydroxy-5beta-cholestanoyl-CoA + 2 NADPH(-4) → 3alpha,7alpha-Dihydroxy-5beta-cholest-24-enoyl-CoA + 3 H2O + 2 NADP(-3) | peroxisome | - | 103161104 | -
GLUTCOAm: mitochondrial acyl-CoA thioesterase (C18:4) | H2O + Glutaryl-CoA(5-); pentanedioyl-CoA → proton + Coenzyme A + 2-Hydroxyglutarate | mitochondrion | - | 100755154 or 100752768 or 100761882 or 100758652 or 100769809 | -
GDPFPOFTr: GDP-Fucose Protein O-Fucosyltransferase | GDP-L-fucose(2-) + protein-linked serine or threonine residue (O-glycosylation site) → proton + GDP + Fucosyl-polypeptide | endoplasmic reticulum | - | 100753417 or 100765129 | -
UPDGOFUCBGTr: UDP-glucose:O-linked fucose beta-1,3-glucosyltransferase | UDPglucose + Fucosyl-polypeptide → proton + UDP + glucosyl, fucosyl-polypeptide | endoplasmic reticulum | - | 100759864 | -
OFPGLCNACTg: UDP-D-GlcNAc:O-L-fucosylpeptide 3-beta-N-acetyl-D-glucosaminyltransferase | UDP-N-acetyl-alpha-D-glucosamine(2-) + Fucosyl-polypeptide → proton + UDP + N-acetylglucosaminyl, fucosyl-polypeptide | Golgi apparatus | - | 100762397 or 100762875 or 100771257 | -
GNOFPGALTg: UDP-galactose:N-acetyl-beta-D-glucosaminylglycopeptide beta-1,4-galactosyltransferase | UDP-D-galactose(2-) + N-acetylglucosaminyl, fucosyl-polypeptide → proton + UDP + galactosyl, N-acetylglucosaminyl, fucosyl-polypeptide | Golgi apparatus | - | 100689430 or 100689346 or 100689434 or 100689347 | -
ST6GALGNFTg: CMP-N-acetylneuraminate:beta-D-galactosyl-(1->4)-N-acetyl-beta-D-glucosamine alpha-(2->6)-N-acetylneuraminyltransferase | CMP-N-acetyl-beta-neuraminate(2-) + galactosyl, N-acetylglucosaminyl, fucosyl-polypeptide → CMP + N-acetylneuraminate, galactosyl, N-acetylglucosaminyl, fucosyl-polypeptide | Golgi apparatus | - | 100689389 or 100763756 | -
POGLUTr: protein O-glucosyltransferase | UDPglucose + protein-linked serine or threonine residue (O-glycosylation site) → UDP + [protein]-3-O-(beta-D-xylosyl)-L-serine | endoplasmic reticulum | - | 100760325 | -
GXYLTr: UDP-xylose:glucoside alpha-1,3-xylosyltransferase | UDP-alpha-D-xylose(2-) + [protein]-3-O-(beta-D-xylosyl)-L-serine → UDP + Xylalpha(1-3)Glcbeta-Ser53-EGF-like domain of bovine factor IX(45-87) | endoplasmic reticulum | - | 100760543 or 100758512 | -
DOLPOMTr: dolichyl-beta-D-mannosyl-phosphate:protein-serine O-D-mannosyltransferase | Dolichyl phosphate D-mannose + protein-linked serine or threonine residue (O-glycosylation site) → proton + dolichyl phosphate(2-) + mser | endoplasmic reticulum | - | 100755033 or 100764752 | -
POMGNTr: protein O-mannose beta-1,4-N-acetylglucosaminyltransferase | UDP-N-acetyl-alpha-D-glucosamine(2-) + mser → UDP + n(m)ser | endoplasmic reticulum | - | 100770708 | -
POMGNGALNTr: protein O-mannose beta-1,3-N-acetylgalactosaminyltransferase | UDP-N-acetyl-D-galactosamine(2-) + n(m)ser → UDP + (GalNAc)1 (GlcNAc)1 (Man)1 (Ser/Thr)1 | endoplasmic reticulum | - | 100768564 | -
POMKr: protein-O-mannose kinase | ATP(4-) + (GalNAc)1 (GlcNAc)1 (Man)1 (Ser/Thr)1 → ADP(3-) + pcorem3 | endoplasmic reticulum | - | 100771074 | -
POCDPRBTLTg: protein-O-mannose CDP-ribitoltransferase | CDP-ribitol + pcorem3 → rbtlpgalnmser + CDP | Golgi apparatus | - | 100761516 | -
POCDPRBTLT2g: protein-O-mannose CDP-ribitoltransferase | CDP-ribitol + rbtlpgalnmser → CDP + rbtlprbtlpgalnmser | Golgi apparatus | - | - | -
POXYLTg: UDP-D-Xylose:Ribitol-5-Phosphate Beta1,4-Xylosyltransferase | UDP-alpha-D-xylose(2-) + rbtlprbtlpgalnmser → UDP + xylrbtlprbtlpgalnmser | Golgi apparatus | - | 100757873 | -
POGLCNACTg: UDP-GlcNAc:BetaGal Beta-1,3-N-Acetylglucosaminyltransferase | UDP-N-acetyl-alpha-D-glucosamine(2-) + xylrbtlprbtlpgalnmser → UDP + nxylrbtlprbtlpgalnmser | Golgi apparatus | - | 100762253 | -
LARGEg: LARGE Xylosyl- And Glucuronyltransferase | UDP-alpha-D-xylose(2-) + nxylrbtlprbtlpgalnmser → UDP + Alpha Dystroglycan | Golgi apparatus | - | 100765249 or 100750932 | -
POMGNT2g: protein O-linked mannose N-acetylglucosaminyltransferase | UDP-N-acetyl-alpha-D-glucosamine(2-) + mser → UDP + nmser | Golgi apparatus | - | 100772511 | -
GNOFGALTg: UDP-galactose:N-acetyl-beta-D-glucosaminylglycopeptide beta-1,4-galactosyltransferase | UDP-D-galactose(2-) + nmser → UDP + (Gal)1 (GlcNAc)1 (Man)1 (Ser/Thr)1 | Golgi apparatus | - | 100689430 or 100689346 or 100689434 or 100689347 | -
MNSERGALTg: Mannosyl (Alpha-1,6-)-Glycoprotein Beta-1,6-N-Acetyl-Glucosaminyltransferase | UDP-N-acetyl-alpha-D-glucosamine(2-) + nmser → UDP + n2mser | Golgi apparatus | - | 100771275 | -
GNOFPGALT2g: UDP-galactose:N-acetyl-beta-D-glucosaminylglycopeptide beta-1,4-galactosyltransferase | UDP-D-galactose(2-) + n2mser → UDP + (Gal)2 (GlcNAc)2 (Man)1 (Ser/Thr)1 | Golgi apparatus | - | 100689430 or 100689346 or 100689434 or 100689347 | -
3HPRODHx: Trans-3-Hydroxyl-L-Proline Dehydratase | Trans 3 Hydroxy L proline → proton + H2O + 1-pyrroline-2-carboxylate | peroxisome | - | 100764709 | -
GGTA1g: UDP-Gal:beta-D-Gal(1,4)-D-GlcNAc alpha(1,3)-galactosyltransferase | UDP-N-acetyl-D-galactosamine(2-) + Lc4Cer → proton + UDP + acgalgalacglcgalgluside_cho | Golgi apparatus | - | 100774283 | -
FUT121g: Galactoside 2-alpha-L-fucosyltransferase 1 | GDP-L-fucose(2-) + acgalgalacglcgalgluside_cho → proton + Type IA glycolipid + GDP | Golgi apparatus | - | 100757047 or 100751185 or 100760260 or 100758336 | -
ALPAP: Lysophosphatidic acid phosphatase | H2O + lysophosphatidic acid → hydrogenphosphate + monoacylglycerol 2 | mitochondrion | - | 100751531 | -
LPS3m: lipase, mitochondrion | H2O + monoacylglycerol 2 → proton + Glycerol + R total 2 position | mitochondrion | - | 100769391 | -
ATAx: ATPase | H2O + ATP(4-) → proton + ADP(3-) + hydrogenphosphate | peroxisome | - | 100764591 | -
ATAn: ATPase, nucleus | ATP(4-) + H2O → proton + ADP(3-) + hydrogenphosphate | nucleus | - | 100756717 | -
GPCCPDE2: glycerophosphocholine cholinephosphodiesterase, LPCHOL specific | H2O + lysophosphatidylcholine → proton + choline phosphate(1-) + monoacylglycerol 2 | cytosol | - | 100757074 | -
GPCCPDE: glycerophosphocholine cholinephosphodiesterase | H2O + sn-Glycero-3-phosphocholine → proton + choline phosphate(1-) + Glycerol | cytosol | - | 100757074 | -
SDHPTK: Sedoheptulokinase | ATP(4-) + Sedoheptulose → proton + ADP(3-) + Sedoheptulose 7-phosphate | cytosol | - | 100771420 | -
UGALCG: Ceramide galactosyltransferase | UDP-D-galactose(2-) + N-acylsphingosine → proton + UDP + D-galactosyl-N-acylsphingosine | Golgi apparatus | - | 100757466 | -
CPP: Ceramide phosphate Phosphatase | H2O + ceramide 1-phosphate(2-) → hydrogenphosphate + N-acylsphingosine | cytosol | - | 100774527 or 100771106 or 100774295 or 100772808 or 100751688 | -
LKTD4PEP: Membrane Dipeptidase | H2O + leukotriene D4(1-) → Glycine + leukotriene E4(1-) | extracellular space | - | 100762968 or 100756154 | -
PROSTGA2S: Prostaglandin A2 synthase | H2O + Prostaglandin A2 ⇌ proton + prostaglandin E2(1-) | cytosol | - | 100769100 or 100772350 | -
PI35P4P: phosphatidylinositol-3,5-bisphosphate 5-phosphatase | H2O + 1-phosphatidyl-1D-myo-inositol 3,5-bisphosphate(5-) → hydrogenphosphate + 1-phosphatidyl-1D-myo-inositol 3-phosphate(3-) | cytosol | - | 100761523 or 100772123 or 100758814 or 100774028 or 100766683 or 100770939 or 100754286 or 100761595 or 100758361 or 100758995 | -
UDPGGPGTr: UDP-glucose glycoprotein glucosyltransferase | D-glucosyl-N-acylsphingosine + UDP-D-galactose(2-) → proton + UDP + galactosyl glucosyl ceramide | endoplasmic reticulum | - | 100762273 or 100773968 | -
GLYC3PIPH: Sn-Glycero-3-Phospho-1-Inositol Inositolphosphohydrolase | H2O + Sn-Glycero-3-phospho-1-inositol → proton + Glycerol + 1D-myo-inositol 1-phosphate(2-) | cytosol | - | 100773449 or 100762572 | -
GLYC3PGPH: 1- (Sn-Glycero-3-Phospho)-1D-Myo-Inositol Glycerophosphohydrolase | H2O + Sn-Glycero-3-phospho-1-inositol → proton + myo-inositol + Glycerol 3-phosphate | cytosol | - | 100750723 | -
ALATRAH: Aminoacyl-tRNA Aminoacylhydrolase | H2O + L-Alanyl-tRNA(Ala) → proton + L-alanine + TRNA(Ala) | cytosol | - | 100759231 or 100757939 or 100760505 | -
ARGTRAH: Aminoacyl-tRNA Aminoacylhydrolase | H2O + L-Arginyl-tRNA(Arg) → proton + L-argininium(1+) + TRNA(Arg) | cytosol | - | 100759231 or 100757939 or 100760505 | -
ARGTRAHm: Aminoacyl-tRNA Aminoacylhydrolase | H2O + L-Arginyl-tRNA(Arg) → proton + L-argininium(1+) + TRNA(Arg) | mitochondrion | - | 100759231 or 100757939 or 100760505 | -
ASNTRAH: Aminoacyl-tRNA Aminoacylhydrolase | H2O + L-Asparaginyl-tRNA(Asn) → proton + L-asparagine + TRNA(Asn) | cytosol | - | 100759231 or 100757939 or 100760505 | -
ASNTRAHm: Aminoacyl-tRNA Aminoacylhydrolase | H2O + L-Asparaginyl-tRNA(Asn) → proton + L-asparagine + TRNA(Asn) | mitochondrion | - | 100759231 or 100757939 or 100760505 | -
ASPTRAH: Aminoacyl-tRNA Aminoacylhydrolase | H2O + L-Aspartyl-tRNA(Asp) → proton + L-aspartate(1-) + TRNA(Asp) | cytosol | - | 100759231 or 100757939 or 100760505 | -
ASPCTr: aspartate carbamoyltransferase (reversible) | L-aspartate(1-) + Carbamoyl phosphate ⇌ proton + hydrogenphosphate + N-Carbamoyl-L-aspartate | cytosol | - | 100689232 | -
ASPOX: L-Aspartate oxidase | O2 + H2O + L-aspartate(1-) → Ammonium + Hydrogen peroxide + Oxaloacetate | cytosol | - | 100753207 or 100773063 | -
ASPTRAHm: Aminoacyl-tRNA Aminoacylhydrolase | H2O + L-Aspartyl-tRNA(Asp) → proton + L-aspartate(1-) + TRNA(Asp) | mitochondrion | - | 100759231 or 100757939 or 100760505 | -
CYSTRAH: Aminoacyl-tRNA Aminoacylhydrolase | H2O + L-Cysteinyl-tRNA(Cys) → proton + L-cysteine + TRNA(Cys) | cytosol | - | 100759231 or 100757939 or 100760505 | -
GLNTRAH: Aminoacyl-tRNA Aminoacylhydrolase | H2O + L-Glutaminyl-tRNA(Gln) → proton + L-glutamine + TRNA(Gln) | cytosol | - | 100759231 or 100757939 or 100760505 | -
GLYTRAH: Aminoacyl-tRNA Aminoacylhydrolase | H2O + Glycyl-tRNA(Gly) → proton + Glycine + TRNA(Gly) | cytosol | - | 100759231 or 100757939 or 100760505 | -
HISTRAH: Aminoacyl-tRNA Aminoacylhydrolase | H2O + L-Histidyl-tRNA(His) → proton + L-histidine + TRNA(His) | mitochondrion | - | 100759231 or 100757939 or 100760505 | -
HISTRAHm: Aminoacyl-tRNA Aminoacylhydrolase | H2O + L-Histidyl-tRNA(His) → proton + L-histidine + TRNA(His) | cytosol | - | 100759231 or 100757939 or 100760505 | -
CARNS: carnosine synthase | ATP(4-) + beta-alanine + L-histidine → proton + AMP(2-) + Diphosphate(3-) + carnosine | cytosol | - | 100765077 | -
CARNMT: carnosine N-methyltransferase | S-Adenosyl-L-methionine + carnosine → proton + S-Adenosyl-L-homocysteine + Anserine | cytosol | - | 100765030 | -
HCARNS: homocarnosine-carnosine synthetase | ATP(4-) + 4-Aminobutanoate, GABA + L-histidine → proton + AMP(2-) + Diphosphate(3-) + Homocarnosine | cytosol | - | 100765077 | -
ILETRAH: Aminoacyl-tRNA Aminoacylhydrolase | H2O + L-Isoleucyl-tRNA(Ile) → proton + L-isoleucine + TRNA(Ile) | cytosol | - | 100759231 or 100757939 or 100760505 | -
ILETRAHm: Aminoacyl-tRNA Aminoacylhydrolase | H2O + L-Isoleucyl-tRNA(Ile) → proton + L-isoleucine + TRNA(Ile) | mitochondrion | - | 100759231 or 100757939 or 100760505 | -
LEUTRAH: Aminoacyl-tRNA Aminoacylhydrolase | H2O + L-Leucyl-tRNA(Leu) → proton + L-leucine + TRNA(Leu) | cytosol | - | 100759231 or 100757939 or 100760505 | -
LEUTRAHm: Aminoacyl-tRNA Aminoacylhydrolase | H2O + L-Leucyl-tRNA(Leu) → proton + L-leucine + TRNA(Leu) | mitochondrion | - | 100759231 or 100757939 or 100760505 | -
LYSTRAH: Aminoacyl-tRNA Aminoacylhydrolase | H2O + L-Lysine-tRNA (Lys) → proton + L-lysinium(1+) + TRNA(Lys) | cytosol | - | 100759231 or 100757939 or 100760505 | -
METTRAH: Aminoacyl-tRNA Aminoacylhydrolase | H2O + L-Methionyl-tRNA (Met) → proton + L-methionine + TRNA(Met) | cytosol | - | 100759231 or 100757939 or 100760505 | -
METTRAHm: Aminoacyl-tRNA Aminoacylhydrolase | H2O + L-Methionyl-tRNA (Met) → proton + L-methionine + TRNA(Met) | mitochondrion | - | 100759231 or 100757939 or 100760505 | -
PHETRAH: Aminoacyl-tRNA Aminoacylhydrolase | H2O + L-Phenylalanyl-tRNA(Phe) → proton + L-phenylalanine + TRNA(Phe) | cytosol | - | 100759231 or 100757939 or 100760505 | -
PAOR: L-Phenylalanine:Oxygen Oxidoreductase (Decarboxylating) | O2 + L-phenylalanine → H2O + CO2 + 2-Phenylacetamide | cytosol | - | 100754867 or 100751071 or 100774957 or 100751941 | -
PAAA: 2-Phenylacetamide Amidohydrolase | H2O + 2-Phenylacetamide → Ammonium + phenylacetate | cytosol | - | 100771171 | -
PHETRAHm: Aminoacyl-tRNA Aminoacylhydrolase | H2O + L-Phenylalanyl-tRNA(Phe) → proton + L-phenylalanine + TRNA(Phe) | mitochondrion | - | 100759231 or 100757939 or 100760505 | -
PROTRAH: Aminoacyl-tRNA Aminoacylhydrolase | H2O + L-Prolyl-tRNA(Pro) → L-proline + TRNA(Pro) | cytosol | - | 100759231 or 100757939 or 100760505 | -
SERTRAH: Aminoacyl-tRNA Aminoacylhydrolase | H2O + L-Seryl-tRNA(Ser) → proton + L-serine + TRNA(Ser) | cytosol | - | 100759231 or 100757939 or 100760505 | -
SAML: L-serine ammonia-lyase | L-serine → Ammonium + pyruvate | cytosol | - | 100768948 or 100769224 | -
THRTRAH: Aminoacyl-tRNA Aminoacylhydrolase | H2O + L-Threonyl-tRNA(Thr) → proton + L-threonine + TRNA(Thr) | cytosol | - | 100759231 or 100757939 or 100760505 | -
THRTRAHm: Aminoacyl-tRNA Aminoacylhydrolase | H2O + L-Threonyl-tRNA(Thr) → proton + L-threonine + TRNA(Thr) | mitochondrion | - | 100759231 or 100757939 or 100760505 | -
TRPTRAH: Aminoacyl-tRNA Aminoacylhydrolase | H2O + L-Tryptophanyl-tRNA(Trp) → L-tryptophan + TRNA(Trp) | cytosol | - | 100759231 or 100757939 or 100760505 | -
TRPTRAHm: Aminoacyl-tRNA Aminoacylhydrolase | H2O + L-Tryptophanyl-tRNA(Trp) → TRNA(Trp) + L-tryptophan | mitochondrion | - | 100759231 or 100757939 or 100760505 | -
TYRTRAH: Aminoacyl-tRNA Aminoacylhydrolase | H2O + L-Tyrosyl-tRNA(Tyr) → L-tyrosine + TRNA(Tyr) | cytosol | - | 100759231 or 100757939 or 100760505 | -
TYRTRAHm: Aminoacyl-tRNA Aminoacylhydrolase | H2O + L-Tyrosyl-tRNA(Tyr) → L-tyrosine + TRNA(Tyr) | mitochondrion | - | 100759231 or 100757939 or 100760505 | -
VALTRAH: Aminoacyl-tRNA Aminoacylhydrolase | H2O + L-Valyl-tRNA(Val) → proton + L-valine + TRNA(Val) | cytosol | - | 100759231 or 100757939 or 100760505 | -
VALTRAHm: Aminoacyl-tRNA Aminoacylhydrolase | H2O + L-Valyl-tRNA(Val) → proton + L-valine + TRNA(Val) | mitochondrion | - | 100759231 or 100757939 or 100760505 | -
GLUTRAH: Aminoacyl-tRNA Aminoacylhydrolase | H2O + L-Glutamyl-tRNA(Glu) → proton + L-glutamate(1-) + TRNA(Glu) | cytosol | - | 100759231 or 100757939 or 100760505 | -
GLUTRAHm: Aminoacyl-tRNA Aminoacylhydrolase | H2O + L-Glutamyl-tRNA(Glu) → proton + L-glutamate(1-) + TRNA(Glu) | mitochondrion | - | 100759231 or 100757939 or 100760505 | -
RBLP: D-Ribulokinase | ATP(4-) + D-ribulose → proton + ADP(3-) + D-ribulose 5-phosphate(2-) | cytosol | - | 100763881 | -
RBTLP: D-Ribulokinase | ATP(4-) + D-ribitol → proton + ADP(3-) + D-ribitol 5-phosphate | cytosol | - | 100763881 | -
ACOAD170m: acyl-CoA dehydrogenase (n-C17:0) | Flavin adenine dinucleotide oxidized + heptadecanoyl coa → Flavin adenine dinucleotide reduced + (2E)-heptadecenoyl-CoA | mitochondrion | - | 100763159 or 100759026 or 100767527 or 100770943 | -
3HAD170m: 3-hydroxyacyl-CoA dehydratase (n-C17:0) | H2O + (2E)-heptadecenoyl-CoA → 3-hydroxyheptadecanoyl-CoA | mitochondrion | - | 100757947 | -
ACOAD182n6Em: acyl-CoA dehydrogenase (n-6,C18:2) | Flavin adenine dinucleotide oxidized + linoelaidyl coenzyme A; trans-9,trans-12-Linoleic CoA → Flavin adenine dinucleotide reduced + trans,trans,trans-2,9,12-octadecatrienoyl-CoA | mitochondrion | - | 100763159 or 100759026 or 100767527 or 100770943 | -
3HAD182n6Em: 3-hydroxyacyl-CoA dehydratase (n-6,C18:2) | H2O + trans,trans,trans-2,9,12-octadecatrienoyl-CoA → 3hoc182_9E_12Ecoa | mitochondrion | - | 100757947 | -
DNAsyn_prod: Dna-Directed DNA Polymerase | 0.009402 dGTP + 0.009402 dCTP + 0.013363 dATP + 0.013363 dTTP → 0.0455 Diphosphate(3-) + DNA (Producer) | nucleus | - | 100774890 and 100768307 and 100764158 and 100773935 and 100774965 and 100756090 and 100754280 and 100757066 and 100758493 and 100762815 and 100753174 and 100760867 and 103163165 and 100758099 and 100762233 and 100769107 and 100755501 and 100752018 and 100751096 and 100758244 and 100761682 and 100774671 and 100774291 and 100758378 | -
PPAn: inorganic diphosphatase, nuclear | H2O + Diphosphate(3-) → proton + 2 hydrogenphosphate | nucleus | 3.6.1.1 | 100771604 | -
RNAsyn_prod: RNA synthesis | 0.041679 ATP(4-) + 0.041041 GTP + 0.038816 CTP + 0.03404 UTP → 0.1556 Diphosphate(3-) + RNA (biomass) | cytosol | - | 100766101 and 100759724 and 100755901 and 100764912 and 100767957 and 100760982 and 100754513 and 100762430 and 100754156 and 100765460 and 100759832 and 100767472 and 100760680 and 100769834 and 100755742 and 100766844 and 100751282 and 100755604 and 100762645 and 100753811 and 100769706 and 100760805 and 100754072 and 100767520 and 100758205 and 100754830 and 100752999 and 100757843 and 100760363 and 100762946 and 100753139 and 100767495 and 100755521 and 100756173 and 100689016 and 100766803 and 100759490 | -
PROTsyn_prod: Protein synthesis | 0.567734 L-Alanyl-tRNA(Ala) + 0.312162 L-Arginyl-tRNA(Arg) + 0.264078 L-Asparaginyl-tRNA(Asn) + 0.32562 L-Aspartyl-tRNA(Asp) + 0.10503 L-Cysteinyl-tRNA(Cys) + 0.44652 L-Glutaminyl-tRNA(Gln) + 0.60262 Glycyl-tRNA(Gly) + 0.121635 L-Histidyl-tRNA(His) + 0.278338 L-Isoleucyl-tRNA(Ile) + 0.540177 L-Leucyl-tRNA(Leu) + 0.490052 L-Lysine-tRNA (Lys) + 0.133476 L-Methionyl-tRNA (Met) + 0.236049 L-Phenylalanyl-tRNA(Phe) + 0.280725 L-Prolyl-tRNA(Pro) + 0.408331 L-Seryl-tRNA(Ser) + 0.322836 L-Threonyl-tRNA(Thr) + 0.031823 L-Tryptophanyl-tRNA(Trp) + 0.165929 L-Tyrosyl-tRNA(Tyr) + 0.407859 L-Valyl-tRNA(Val) + 0.38336 L-Glutamyl-tRNA(Glu) → 6.4244 H2O + 0.567734 TRNA(Ala) + 0.312162 TRNA(Arg) + 0.264078 TRNA(Asn) + 0.32562 TRNA(Asp) + 0.10503 TRNA(Cys) + 0.44652 TRNA(Gln) + 0.60262 TRNA(Gly) + 0.121635 TRNA(His) + 0.278338 TRNA(Ile) + 0.540177 TRNA(Leu) + 0.490052 TRNA(Lys) + 0.133476 TRNA(Met) + 0.236049 TRNA(Phe) + 0.280725 TRNA(Pro) + 0.408331 TRNA(Ser) + 0.322836 TRNA(Thr) + 0.031823 TRNA(Trp) + 0.165929 TRNA(Tyr) + 0.407859 TRNA(Val) + 0.38336 TRNA(Glu) + prot_prod | cytosol | - | (100770567 or 100758677 or 100765660) and 100773768 and 100769654 and 100768613 and 100752954 and 100764716 and 100759947 and 100766778 and (100762873 or 100757133 or 100763323) and 100769028 and 100770352 and 100758911 and 100752118 and 100762979 and 100771190 and 100753319 and 100751998 and 100763004 and 100768213 and 100766600 and 100753359 and (100689276 or 100760295) and 100753925 and 100755894 and 100689310 and 100753545 and 100689051 | -
DNAsyn: Dna-Directed DNA Polymerase | 0.025173 dGTP + 0.025173 dCTP + 0.035778 dATP + 0.035778 dTTP → 0.1219 Diphosphate(3-) + DNA | nucleus | - | 100774890 and 100768307 and 100764158 and 100773935 and 100774965 and 100756090 and 100754280 and 100757066 and 100758493 and 100762815 and 100753174 and 100760867 and 103163165 and 100758099 and 100762233 and 100769107 and 100755501 and 100752018 and 100751096 and 100758244 and 100761682 and 100774671 and 100774291 and 100758378 | -
RNAsyn: RNA synthesis | 0.104535 ATP(4-) + 0.102935 GTP + 0.097355 CTP + 0.085376 UTP → 0.3902 Diphosphate(3-) + RNA (biomass) | cytosol | - | 100766101 and 100759724 and 100755901 and 100764912 and 100767957 and 100760982 and 100754513 and 100762430 and 100754156 and 100765460 and 100759832 and 100767472 and 100760680 and 100769834 and 100755742 and 100766844 and 100751282 and 100755604 and 100762645 and 100753811 and 100769706 and 100760805 and 100754072 and 100767520 and 100758205 and 100754830 and 100752999 and 100757843 and 100760363 and 100762946 and 100753139 and 100767495 and 100755521 and 100756173 and 100689016 and 100766803 and 100759490 | -
PROTsyn: Protein synthesis | 0.449091 L-Alanyl-tRNA(Ala) + 0.246927 L-Arginyl-tRNA(Arg) + 0.208892 L-Asparaginyl-tRNA(Asn) + 0.257573 L-Aspartyl-tRNA(Asp) + 0.083084 L-Cysteinyl-tRNA(Cys) + 0.353207 L-Glutaminyl-tRNA(Gln) + 0.47669 Glycyl-tRNA(Gly) + 0.096216 L-Histidyl-tRNA(His) + 0.220172 L-Isoleucyl-tRNA(Ile) + 0.427292 L-Leucyl-tRNA(Leu) + 0.387642 L-Lysine-tRNA (Lys) + 0.105583 L-Methionyl-tRNA (Met) + 0.186721 L-Phenylalanyl-tRNA(Phe) + 0.22206 L-Prolyl-tRNA(Pro) + 0.323 L-Seryl-tRNA(Ser) + 0.255371 L-Threonyl-tRNA(Thr) + 0.025173 L-Tryptophanyl-tRNA(Trp) + 0.131253 L-Tyrosyl-tRNA(Tyr) + 0.322626 L-Valyl-tRNA(Val) + 0.303246 L-Glutamyl-tRNA(Glu) → 6.4244 H2O + 0.449091 TRNA(Ala) + 0.246927 TRNA(Arg) + 0.208892 TRNA(Asn) + 0.257573 TRNA(Asp) + 0.083084 TRNA(Cys) + 0.353207 TRNA(Gln) + 0.47669 TRNA(Gly) + 0.096216 TRNA(His) + 0.220172 TRNA(Ile) + 0.427292 TRNA(Leu) + 0.387642 TRNA(Lys) + 0.105583 TRNA(Met) + 0.186721 TRNA(Phe) + 0.22206 TRNA(Pro) + 0.323 TRNA(Ser) + 0.255371 TRNA(Thr) + 0.025173 TRNA(Trp) + 0.131253 TRNA(Tyr) + 0.322626 TRNA(Val) + 0.303246 TRNA(Glu) + prot | cytosol | - | (100770567 or 100758677 or 100765660) and 100773768 and 100769654 and 100768613 and 100752954 and 100764716 and 100759947 and 100766778 and (100762873 or 100757133 or 100763323) and 100769028 and 100770352 and 100758911 and 100752118 and 100762979 and 100771190 and 100753319 and 100751998 and 100763004 and 100768213 and 100766600 and 100753359 and (100689276 or 100760295) and 100753925 and 100755894 and 100689310 and 100753545 and 100689051 | -
ICproduct_co_TRANSLOC_4 | 2 H2O [cytosol] + ICproduct-SRP-SRPR-SEC61C [cytosol] → 2 proton [cytosol] + 2 hydrogenphosphate [cytosol] + 2 GDP [cytosol] + ICproduct-SEC61C [cytosol] + SRP14 [cytosol] + SRP19 [cytosol] + SRP54 [cytosol] + SRP68 [cytosol] + SRP72 [cytosol] + SRPRA [endoplasmic reticulum] + SRPRB [endoplasmic reticulum] | several | - | 100761457 and 100753807 and 100756776 and 100760316 and 100760440 and 100758562 and 100767241 and 100767375 and 100768703 and 100772250 | -
SRP | SRP14 + SRP19 + SRP54 + SRP68 + SRP72 → SRP | cytosol | - | 100761457 and 100753807 and 100756776 and 100760316 and 100760440 | -
SRPR | SRPRA + SRPRB → SRPR | endoplasmic reticulum | - | 100758562 and 100767241 | -
ICproduct_Start_DSB | ICproduct → ICproduct_preDSB | endoplasmic reticulum | - | - | -
ICproduct_PDI_1 | ICproduct_preDSB + 16 P4HB-ox → ICproduct-ds-P4HB-ox | endoplasmic reticulum | - | - | -
ICproduct_PDI_2 | ICproduct-ds-P4HB-ox → ICproduct_DSB + 16 P4HB | endoplasmic reticulum | - | 100689433 | -
ICproduct_Start_NG | ICproduct_DSB → ICproduct_preNG | endoplasmic reticulum | - | - | -
ICproduct_ERNG | 2 (alpha-D-Glucosyl)3-(alpha-D-mannosyl)8-beta-D-mannosyl-diacetylchitobiosyldiphosphodolichol + ICproduct_preNG + OST → proton + 2 Dolichol diphosphate + ICproduct-G3M9 + DDOST + RPN1 + RPN2 + DAD1 + STT3A + STT3B | endoplasmic reticulum | - | 100755259 and 100762811 and 103158732 and 100767387 and 100751391 and 100752084 | -
OST_complex | DDOST + RPN1 + RPN2 + DAD1 + STT3A + STT3B → OST | endoplasmic reticulum | - | 100755259 and 100762811 and 103158732 and 100767387 and 100751391 and 100752084 | -
ICproduct_Glucosidase_1 | 2 H2O + ICproduct-G3M9 → 2 D-glucose + ICproduct-G2M9 | endoplasmic reticulum | - | 100689098 | -
ICproduct_Glucosidase_2 | 2 H2O + ICproduct-G2M9 → 2 D-glucose + ICproduct-preG1M9 | endoplasmic reticulum | - | 100752162 | -
ICproduct_CALR_CANX_folding | ICproduct-preG1M9 + CALR-ca2 + CANX → ICproduct-G1M9-CALR-CANX | endoplasmic reticulum | - | 100689096 and 100689345 | -
ICproduct_CALR_CANX_release | ICproduct-G1M9-CALR-CANX → CALR-ca2 + CANX + ICproduct-G1M9 | endoplasmic reticulum | - | 100689096 and 100689345 | -
CALR_Ca2_degradation | CALR-ca2 → | endoplasmic reticulum | - | 100689096 | -
ICproduct_Glucosidase_3 | 2 H2O + ICproduct-G1M9 → 2 D-glucose + ICproduct-M9 | endoplasmic reticulum | - | 100752162 | -
ICproduct_Glucosidase_3_misfolded | ICproduct-M9 → ICproduct-M9-misfold | endoplasmic reticulum | - | 100752162 | -
ICproduct_Mannosidase_1C | 2 H2O + ICproduct-M9-misfold → 2 D-Mannose + ICproduct-M8C-misfold | endoplasmic reticulum | - | 100756512 and (100689456 or 100753801 or 100755846) | -
ICproduct_Mannosidase_1B_misfold | 2 H2O + ICproduct-M8C-misfold → 2 D-Mannose + ICproduct-M7A-misfold | endoplasmic reticulum | - | 100756512 | -
ICproduct_Mannosidase_1A_misfold | 2 H2O + ICproduct-M7A-misfold → 2 D-Mannose + ICproduct-M6-misfold | endoplasmic reticulum | - | 100756512 | -
ICproduct_Mannosidase_1D_misfold | 2 H2O + ICproduct-M6-misfold → 2 D-Mannose + ICproduct-M5-misfold | endoplasmic reticulum | - | 100756512 | -
ICproduct_OS9_recognition | BiP-adp + ICproduct-M5-misfold + OS9 + HSP90B1 → ICproduct-M5-unfold-OS9-BiP-adp-HSP90B1 | endoplasmic reticulum | - | 100758962 and 100689305 and 100773331 | -
ICproduct_OS9_binding_SEL1 | ICproduct-M5-unfold-OS9-BiP-adp-HSP90B1 + SEL1 → BiP-adp + HSP90B1 + ICproduct-M5-unfold-OS9-SEL1 | endoplasmic reticulum | - | 100758962 and 100689305 and 100773331 and 100751353 | -
ICproduct_co_TRANSLOC_6 | ICproduct-SEC61-SPC + SEC62 + SEC63 + TRAM1 + TRAP + DNAJC1 + SERP1 + 35.45 BiP-adp → SPC + ICproduct-BiP-adp + Translocase | endoplasmic reticulum | - | 100767375 and 100768703 and 100772250 and 100769200 and 100775020 and 100773434 and 100767661 and 100758563 and 100759016 and 100751465 and 100751540 and 100772255 and 100689305 | -
SPC_degradation | SPC → | endoplasmic reticulum | - | 100762175 and 100755739 and 100753146 and 100752256 and 100769695 | -
co_TRANSLOC_7 | Translocase → SEC61C + SEC62 + SEC63 + TRAM1 + TRAP + DNAJC1 + SERP1 | endoplasmic reticulum | - | 100767375 and 100768703 and 100772250 and 100769200 and 100775020 and 100773434 and 100767661 and 100758563 and 100759016 and 100751465 and 100751540 and 100772255 | -
retro_TRANSLOC_1 | SEC61C [endoplasmic reticulum] + NPLOC4 [cytosol] + UFD1L [cytosol] + VCP [cytosol] + DERL1 [endoplasmic reticulum] + DERL3 [endoplasmic reticulum] + VIMP [cytosol] + BCAP31 [endoplasmic reticulum] → retroTranslocase [cytosol] | several | - | 100754863 and 100773227 and 103161970 and 103158862 and 100768801 and 100768848 and 100767375 and 100768703 and 100772250 and 100770274 | -
ICproduct_retro_TRANSLOC_2 | 6 H2O [cytosol] + 6 ATP(4-) [cytosol] + ICproduct-M5-unfold-UBIQP-SEL1-SYVN1 [endoplasmic reticulum] + retroTranslocase [cytosol] → 6 ADP(3-) [cytosol] + 6 hydrogenphosphate [cytosol] + SEC61C [endoplasmic reticulum] + SYVN1 [endoplasmic reticulum] + ICproduct-M5-unfold-UBIQP [cytosol] + SEL1 [endoplasmic reticulum] + NPLOC4 [cytosol] + UFD1L [cytosol] + VCP [cytosol] + DERL1 [endoplasmic reticulum] + DERL3 [endoplasmic reticulum] + VIMP [cytosol] + BCAP31 [endoplasmic reticulum] | several | - | 100751353 and 100765313 and 100754863 and 100773227 and 103161970 and 103158862 and 100768801 and 100768848 and 100770274 | -
ICproduct_Ubiquitination_deglycosylation | 2 H2O + ICproduct-M5-unfold-UBIQP + RAD23A → 2 D-Mannose + 2 N-acetyl-D-glucosamine + ICproduct-unfold-UBIQP-RAD23A | cytosol | - | 100770329 | -
ICproduct_Ubiquitination_removal | 8 H2O + ICproduct-unfold-UBIQP-RAD23A + Proteasome → UBIQP + RAD23A + ICproduct-unfold-Proteasome | cytosol | - | 103159360 and (100773907 or 100750876 or 100758978 or 100756711 or 100774039 or 100769350 or 100769387) and (100751285 or 100767174 or 100756232 or 100771179 or 100769586 or 100769450 or 100771916 or 100751746 or 100767386 or 100751737 or 100765934) and 100774697 and 100761174 and 100763268 and 100758919 and 100760261 and 100750425 and 100768399 and 103161668 and 100751274 and 100761962 and 100764857 and 100768499 and 100751016 and 100773369 and 100767177 and 100772429 and 100764392 | -